A KEGG organism pathway
Organism: Candidatus Nanosynbacter sp. HMT-352 (Prokaryotes > Bacteria > Bacteria incertae sedis > Nanosynbacter)
Derived from the reference map by orthology, which does not show that the pathway is active here.
Only part of this genome's gene assignments is listed here.

Reactions:
- dTMP => dTDP. ATP + dTMP <=> ADP + dTDP (R02094, EC 2.7.4.9). Catalysed by dTMP kinase: tmk (LR957_01750).
- UMP <=> UDP. ATP + UMP <=> ADP + UDP (R00158, EC 2.7.4.22). Catalysed by uridylate kinase: pyrH (LR957_03630).
- Hypoxanthine => IMP. IMP + Diphosphate <=> Hypoxanthine + 5-Phospho-alpha-D-ribose 1-diphosphate (R01132, EC 2.4.2.8). Catalysed by hypoxanthine phosphoribosyltransferase: hpt (LR957_00760).
- Guanine => GMP. GMP + Diphosphate <=> Guanine + 5-Phospho-alpha-D-ribose 1-diphosphate (R01229, EC 2.4.2.8). Catalysed by hypoxanthine phosphoribosyltransferase: hpt.
- dUMP => dUDP. ATP + dUMP <=> ADP + dUDP (R02098, EC 2.7.4.9). Catalysed by dTMP kinase: tmk.
- Xanthine => Xanthosine 5'-phosphate. Xanthosine 5'-phosphate + Diphosphate <=> Xanthine + 5-Phospho-alpha-D-ribose 1-diphosphate (R02142, EC 2.4.2.8). Catalysed by hypoxanthine phosphoribosyltransferase: hpt.

Name of this pathway: Nucleotide metabolism - Candidatus Nanosynbacter sp. HMT-352
KEGG pathway nanh01232
Class: Pathway map
